Tryptophan metabolism - Desulfovibrio sp. 86
KEGG pathway delf00380
Organism: Desulfovibrio sp. 86 (Prokaryotes > Bacteria > Thermodesulfobacteriota > Desulfovibrio)
Derived from the reference map by orthology, which does not show that the pathway is active here.
Only part of this genome's gene assignments is listed here.
Class: Metabolism > Amino acid metabolism

[Reactions]
  3-Hydroxyanthranilate => Cinnavalininate. 2 3-Hydroxyanthranilate + 4 Oxygen <=> Cinnavalininate + 2 Superoxide + 2 Hydrogen peroxide + 2 H+ (R02670, EC 1.11.1.6). Catalysed by catalase: katA (DESU86_0458).
  Indole-3-acetaldehyde => Indole-3-acetate. Indole-3-acetaldehyde + NAD+ + H2O <=> Indole-3-acetate + NADH + H+ (R02678, EC 1.2.1.3). Catalysed by aldehyde dehydrogenase (NAD+): aldA (DESU86_1067).
  5-Hydroxyindoleacetaldehyde => 5-Hydroxyindoleacetate. 5-Hydroxyindoleacetaldehyde + NAD+ + H2O <=> 5-Hydroxyindoleacetate + H+ + NADH (R04903, EC 1.2.1.3). Catalysed by aldehyde dehydrogenase (NAD+): aldA.
